A KEGG organism pathway
Organism: Marinobacterium iners (Prokaryotes > Bacteria > other Gammaproteobacteria > Marinobacterium) (part 6 of 8)
Derived from the reference map by orthology, which does not show that the pathway is active here.

Further reactions:
- Reduced FMN <=> FMN. Reduced FMN + NAD+ <=> FMN + NADH + H+ (R05705, EC 1.5.1.36). Catalysed by 4-hydroxyphenylacetate 3-hydroxylase, reductase component: CFI10_04405, CFI10_04670.
- Acetoacetate <=> (R)-3-Hydroxybutanoate. (R)-3-Hydroxybutanoate + NAD+ <=> Acetoacetate + NADH + H+ (R01361, EC 1.1.1.30). Catalysed by 3-hydroxybutyrate dehydrogenase: CFI10_18545.
- 1-Dephospho-KDO2-lipid A <=> 1-PEtN-KDO2-lipid A. Phosphatidylethanolamine + 1-Dephospho-KDO2-lipid A <=> Diacylglycerol + 1-PEtN-KDO2-lipid A (R12202, EC 2.7.8.43). Catalysed by lipid A ethanolaminephosphotransferase: CFI10_05445.
- 4'-Dephosphorylated 1-PEtN-KDO-lipid A <=> H. pylori KDO-lipid A. 4'-Dephosphorylated 1-PEtN-KDO-lipid A + H2O <=> H. pylori KDO-lipid A + (R)-3-(Tetradecanoyloxy)hexadecanoic acid (R12204, EC 3.1.1.-). Catalysed by lipid A 3-O-deacylase: CFI10_13445.
- GTP <=> (8S)-3',8-Cyclo-7,8-dihydroguanosine 5'-triphosphate. GTP + S-Adenosyl-L-methionine + Reduced acceptor <=> (8S)-3',8-Cyclo-7,8-dihydroguanosine 5'-triphosphate + 5'-Deoxyadenosine + L-Methionine + Acceptor (R09394, EC 4.1.99.22). Catalysed by GTP 3',8-cyclase: CFI10_04035.
- L-Serine <=> Pyruvate. L-Serine <=> Pyruvate + Ammonia (R00220, EC 4.3.1.19). Catalysed by threonine dehydratase: ilvA.
- 3-Aminopropanal <=> beta-Alanine. 3-Aminopropanal + NAD+ + H2O <=> beta-Alanine + NADH + H+ (R00904, EC 1.2.1.3). Catalysed by aldehyde dehydrogenase (NAD+): CFI10_08090.
- 8-Amino-7-(carboxyamino)nonanoate <=> Dethiobiotin. 8-Amino-7-(carboxyamino)nonanoate + ATP <=> Dethiobiotin + ADP + Orthophosphate (R12934, EC 6.3.3.3). Catalysed by dethiobiotin synthetase: bioD.
- CDP-4-dehydro-6-deoxy-D-glucose <=> CDP-4-dehydro-3,6-dideoxy-D-glucose. CDP-4-dehydro-3,6-dideoxy-D-glucose + NAD+ + H2O <=> CDP-4-dehydro-6-deoxy-D-glucose + NADH + H+ (R03391, EC 1.17.1.1). Catalysed by CDP-4-dehydro-6-deoxyglucose reductase, E3: CFI10_00940, CFI10_06055.
- CDP-4-dehydro-6-deoxy-D-glucose <=> CDP-4-dehydro-3,6-dideoxy-D-glucose. CDP-4-dehydro-3,6-dideoxy-D-glucose + NADP+ + H2O <=> CDP-4-dehydro-6-deoxy-D-glucose + NADPH + H+ (R03392, EC 1.17.1.1). Catalysed by CDP-4-dehydro-6-deoxyglucose reductase, E3: CFI10_00940, CFI10_06055.
- S-Adenosyl-L-methionine <=> S-Adenosyl-L-homocysteine. S-Adenosyl-L-methionine + DNA cytosine <=> S-Adenosyl-L-homocysteine + 5-Methylcytosine in DNA (R04858, EC 2.1.1.37). Catalysed by DNA (cytosine-5)-methyltransferase 1: CFI10_11380, CFI10_12465.
- 1D-myo-Inositol 3-phosphate <=> myo-Inositol. 1D-myo-Inositol 3-phosphate + H2O <=> myo-Inositol + Orthophosphate (R01187, EC 3.1.3.25). Catalysed by myo-inositol-1(or 4)-monophosphatase: CFI10_14250.
- L-Arginine <=> Agmatine. L-Arginine <=> Agmatine + CO2 (R00566, EC 4.1.1.19). Catalysed by arginine decarboxylase: CFI10_13080.
- N4-Acetylaminobutanal <=> 4-Acetamidobutanoate. N4-Acetylaminobutanal + NAD+ + H2O <=> 4-Acetamidobutanoate + NADH + H+ (R05050, EC 1.2.1.3). Catalysed by aldehyde dehydrogenase (NAD+): CFI10_08090.
- (S)-Malate <=> Pyruvate + CO2. (S)-Malate + NADP+ <=> Pyruvate + CO2 + NADPH + H+ (R00216, EC 1.1.1.40). Catalysed by malate dehydrogenase (oxaloacetate-decarboxylating)(NADP+): CFI10_17210.
- UDP-alpha-D-galactose <=> UDP-glucose. UDP-glucose <=> UDP-alpha-D-galactose (R00291, EC 5.1.3.2). Catalysed by UDP-glucose 4-epimerase: galE (CFI10_13560), galE (CFI10_15745).
- 1-Acyl-sn-glycerol 3-phosphate <=> Phosphatidate. Phosphatidate + CoA <=> 1-Acyl-sn-glycerol 3-phosphate + Acyl-CoA (R02241, EC 2.3.1.51). Catalysed by 1-acyl-sn-glycerol-3-phosphate acyltransferase: CFI10_01385.
- 2,5-Dioxopentanoate <=> 2-Oxoglutarate. 2,5-Dioxopentanoate + NADP+ + H2O <=> 2-Oxoglutarate + NADPH + H+ (R00264, EC 1.2.1.3). Catalysed by aldehyde dehydrogenase (NAD+): CFI10_08090.
- (S)-1-Pyrroline-5-carboxylate <=> L-Proline. L-Proline + NAD+ <=> (S)-1-Pyrroline-5-carboxylate + NADH + H+ (R01248, EC 1.5.1.2). Catalysed by pyrroline-5-carboxylate reductase: CFI10_18020.
- Sedoheptulose 7-phosphate <=> D-glycero-alpha-D-manno-Heptose 7-phosphate (R09769, EC 5.3.1.28). Catalysed by D-sedoheptulose 7-phosphate isomerase: CFI10_05880.
- dTDP-4-oxo-6-deoxy-D-glucose <=> dTDP-4-amino-4,6-dideoxy-D-galactose. dTDP-4-amino-4,6-dideoxy-D-galactose + 2-Oxoglutarate <=> dTDP-4-oxo-6-deoxy-D-glucose + L-Glutamate (R04438, EC 2.6.1.59). Catalysed by dTDP-4-amino-4,6-dideoxygalactose transaminase: CFI10_15800.
- Prephenate <=> Phenylpyruvate. Prephenate <=> Phenylpyruvate + H2O + CO2 (R01373, EC 4.2.1.51). Catalysed by prephenate dehydratase: CFI10_07945; chorismate mutase / prephenate dehydratase: pheA.
- Phenylpyruvate <=> L-Phenylalanine. L-Phenylalanine + 2-Oxoglutarate <=> Phenylpyruvate + L-Glutamate (R00694, EC 2.6.1.1, 2.6.1.9). Catalysed by aspartate aminotransferase: CFI10_10980, CFI10_15310; aspartate aminotransferase: CFI10_12535; histidinol-phosphate aminotransferase: CFI10_05740, CFI10_10800.
- Prephenate <=> 3-(4-Hydroxyphenyl)pyruvate. Prephenate + NAD+ <=> 3-(4-Hydroxyphenyl)pyruvate + CO2 + NADH + H+ (R01728, EC 1.3.1.12). Catalysed by cyclohexadieny/prephenate dehydrogenase / 3-phosphoshikimate 1-carboxyvinyltransferase: CFI10_05745.
- Succinate semialdehyde <=> Succinate. Succinate semialdehyde + NAD+ + H2O <=> Succinate + NADH + H+ (R00713, EC 1.2.1.16). Catalysed by succinate-semialdehyde dehydrogenase / glutarate-semialdehyde dehydrogenase: CFI10_06095, gabD.
- Succinate semialdehyde <=> Succinate. Succinate semialdehyde + NADP+ + H2O <=> Succinate + NADPH + H+ (R00714, EC 1.2.1.16, 1.2.1.79). Catalysed by succinate-semialdehyde dehydrogenase / glutarate-semialdehyde dehydrogenase: CFI10_06095, gabD.
- L-Arogenate <=> L-Phenylalanine. L-Arogenate <=> L-Phenylalanine + H2O + CO2 (R00691, EC 4.2.1.51). Catalysed by prephenate dehydratase: CFI10_07945; chorismate mutase / prephenate dehydratase: pheA.
- Nitrite <=> Ammonia. Ammonia + 3 NAD+ + 2 H2O <=> Nitrite + 3 NADH + 3 H+ (R00787, EC 1.7.1.15). Catalysed by nitrite reductase (NADH) large subunit: CFI10_16095; nitrite reductase (NADH) small subunit: nirD (CFI10_16090).
- D-Glucose 1-phosphate <=> D-Glucose 6-phosphate (R08639, EC 5.4.2.2). Catalysed by phosphomannomutase / phosphoglucomutase: CFI10_18600.
- Thiosulfate <=> Tetrathionate. 2 Thiosulfate + 2 Ferricytochrome c <=> Tetrathionate + 2 Ferrocytochrome c (R00029, EC 1.8.2.2). Catalysed by thiosulfate dehydrogenase: CFI10_16560.
- Hexadecanoic acid <=> Palmitoyl-CoA. ATP + Hexadecanoic acid + CoA <=> AMP + Palmitoyl-CoA + Diphosphate (R01280, EC 6.2.1.3). Catalysed by long-chain-fatty-acid---CoA ligase: CFI10_04935, CFI10_11720.
- D-Ribose 5-phosphate <=> 5-Phospho-alpha-D-ribose 1-diphosphate. ATP + D-Ribose 5-phosphate <=> AMP + 5-Phospho-alpha-D-ribose 1-diphosphate (R01049, EC 2.7.6.1). Catalysed by ribose-phosphate pyrophosphokinase: CFI10_03680, CFI10_15460.
- Thiosulfate <=> Sulfate. Thiosulfate + 5 H2O + 8 Ferricytochrome c <=> 2 Sulfate + 8 Ferrocytochrome c + 10 H+ (R10151). Catalysed by sulfur-oxidizing protein SoxY: CFI10_09860, CFI10_12345.
- Hydrogen sulfide <=> Sulfur. Hydrogen sulfide + 2 Ferricytochrome c <=> Sulfur + 2 Ferrocytochrome c + 2 H+ (R09499, EC 1.8.2.3). Catalysed by sulfide dehydrogenase [flavocytochrome c] flavoprotein chain: CFI10_12350.
- 2-Oxoadipate <=> Glutaryl-CoA. 2-Oxoadipate + CoA + NAD+ <=> Glutaryl-CoA + CO2 + NADH + H+ (R01933, EC 1.2.1.-). Catalysed by dihydrolipoyl dehydrogenase: lpdA, CFI10_12165; 2-oxoglutarate dehydrogenase E2 component (dihydrolipoamide succinyltransferase): CFI10_10875.
- Malonyl-[acyl-carrier protein] + Hexadecanoyl-[acp] <=> 3-Oxostearoyl-[acp]. Hexadecanoyl-[acp] + Malonyl-[acyl-carrier protein] <=> 3-Oxostearoyl-[acp] + Acyl-carrier protein + CO2 (R07762, EC 2.3.1.179, 2.3.1.41). Catalysed by 3-oxoacyl-[acyl-carrier-protein] synthase I: CFI10_01390; 3-oxoacyl-[acyl-carrier-protein] synthase II: fabF.
- 3-Oxostearoyl-[acp] <=> (3R)-3-Hydroxyoctadecanoyl-[acyl-carrier protein]. 3-Oxostearoyl-[acp] + NADPH + H+ <=> (3R)-3-Hydroxyoctadecanoyl-[acyl-carrier protein] + NADP+ (R07763, EC 1.1.1.100). Catalysed by 3-oxoacyl-[acyl-carrier protein] reductase: fabG, CFI10_04640.
- (3R)-3-Hydroxyoctadecanoyl-[acyl-carrier protein] <=> (2E)-Octadecenoyl-[acp]. (3R)-3-Hydroxyoctadecanoyl-[acyl-carrier protein] <=> (2E)-Octadecenoyl-[acp] + H2O (R07764, EC 2.3.1.-, 4.2.1.-). Catalysed by 3-hydroxyacyl-[acyl-carrier-protein] dehydratase: fabZ.
- (2E)-Octadecenoyl-[acp] <=> Octadecanoyl-[acyl-carrier protein]. (2E)-Octadecenoyl-[acp] + NADH + H+ <=> Octadecanoyl-[acyl-carrier protein] + NAD+ (R07765, EC 1.3.1.9). Catalysed by enoyl-[acyl-carrier protein] reductase I: CFI10_16595.
- Retinol <=> Retinal. Retinol + NAD+ <=> Retinal + NADH + H+ (R02124, EC 1.1.1.1). Catalysed by S-(hydroxymethyl)glutathione dehydrogenase / alcohol dehydrogenase: CFI10_17860.
- CoA <=> Acyl-carrier protein. CoA + Apo-[acyl-carrier protein] <=> Adenosine 3',5'-bisphosphate + Acyl-carrier protein (R01625, EC 2.7.8.7). Catalysed by holo-[acyl-carrier protein] synthase: CFI10_05215.
- Pantetheine 4'-phosphate <=> Dephospho-CoA. Dephospho-CoA + H2O <=> Pantetheine 4'-phosphate + AMP (R03036, EC 3.6.1.9). Catalysed by nucleoside triphosphate diphosphatase: CFI10_05230.
- Acetoacetyl-CoA <=> Acetoacetate. ATP + Acetoacetate + CoA <=> AMP + Diphosphate + Acetoacetyl-CoA (R01357, EC 6.2.1.16). Catalysed by acetoacetyl-CoA synthetase: CFI10_08900.
- Acetoacetyl-CoA <=> (S)-3-Hydroxybutanoyl-CoA. (S)-3-Hydroxybutanoyl-CoA + NADP+ <=> Acetoacetyl-CoA + NADPH + H+ (R01976, EC 1.1.1.157). Catalysed by 3-hydroxybutyryl-CoA dehydrogenase: paaC.
- (R)-3-Hydroxybutanoyl-CoA <=> Poly-beta-hydroxybutyrate. n (R)-3-Hydroxybutanoyl-CoA <=> Poly-beta-hydroxybutyrate + n CoA (R04254, EC 2.3.1.304). Catalysed by poly[(R)-3-hydroxyalkanoate] polymerase subunit PhaC: CFI10_10425, CFI10_10575, CFI10_10760; poly[(R)-3-hydroxyalkanoate] polymerase subunit PhaE: CFI10_10420.
- Crotonoyl-CoA <=> Butanoyl-CoA. Butanoyl-CoA + NAD+ <=> Crotonoyl-CoA + NADH + H+ (R01171, EC 1.3.1.44). Catalysed by enoyl-[acyl-carrier protein] reductase / trans-2-enoyl-CoA reductase (NAD+): CFI10_08235.
- Propanoyl-CoA <=> Propanoyl phosphate. Propanoyl-CoA + Orthophosphate <=> Propanoyl phosphate + CoA (R00921, EC 2.3.1.8). Catalysed by phosphate acetyltransferase: CFI10_05255.
- Propanoyl-CoA <=> Enzyme N6-(S-propyldihydrolipoyl)lysine. Propanoyl-CoA + Enzyme N6-(dihydrolipoyl)lysine <=> CoA + Enzyme N6-(S-propyldihydrolipoyl)lysine (R10998, EC 2.3.1.168). Catalysed by 2-oxoisovalerate dehydrogenase E2 component (dihydrolipoyl transacylase): CFI10_05280.
- Fumarate <=> L-Aspartate. L-Aspartate <=> Fumarate + Ammonia (R00490, EC 4.3.1.1). Catalysed by aspartate ammonia-lyase: aspA (CFI10_07935).
- L-Glutamate <=> L-Glutamine. L-Glutamine + H2O <=> L-Glutamate + Ammonia (R00256, EC 6.3.5.5). Catalysed by carbamoyl-phosphate synthase large subunit: carB; carbamoyl-phosphate synthase small subunit: CFI10_02645.
- 2-Oxoglutaramate <=> 2-Oxoglutarate. 2-Oxoglutaramate + H2O <=> 2-Oxoglutarate + Ammonia (R00269, EC 3.5.1.3). Catalysed by omega-amidase: CFI10_16520.
- L-Glutamate <=> D-Glutamate (R00260, EC 5.1.1.3). Catalysed by glutamate racemase: CFI10_14155.
- 2-Oxoglutarate <=> L-Glutamate. 2 L-Glutamate + NADP+ <=> L-Glutamine + 2-Oxoglutarate + NADPH + H+ (R00114, EC 1.4.1.13). Catalysed by glutamate synthase (NADPH) large chain: CFI10_17160; glutamate synthase (NADPH) small chain: CFI10_17155.
- L-Glutamate <=> (S)-1-Pyrroline-5-carboxylate. (S)-1-Pyrroline-5-carboxylate + NAD+ + 2 H2O <=> L-Glutamate + NADH + H+ (R00707, EC 1.2.1.88). Catalysed by RHH-type transcriptional regulator, proline utilization regulon repressor / proline dehydrogenase / delta 1-pyrroline-5-carboxylate dehydrogenase: CFI10_02610, CFI10_11740.
- 2-Oxoglutarate <=> L-Glutamate. L-Glutamate + NAD+ + H2O <=> 2-Oxoglutarate + Ammonia + NADH + H+ (R00243, EC 1.4.1.2). Catalysed by glutamate dehydrogenase: CFI10_11885.
- (4R)-4-Hydroxy-2-oxoglutarate <=> L-erythro-4-Hydroxyglutamate. L-erythro-4-Hydroxyglutamate + 2-Oxoglutarate <=> (4R)-4-Hydroxy-2-oxoglutarate + L-Glutamate (R05052, EC 2.6.1.1). Catalysed by aspartate aminotransferase: CFI10_10980, CFI10_15310; aspartate aminotransferase: CFI10_12535.
- L-erythro-4-Hydroxyglutamate <=> L-1-Pyrroline-3-hydroxy-5-carboxylate. L-1-Pyrroline-3-hydroxy-5-carboxylate + NAD+ + 2 H2O <=> L-erythro-4-Hydroxyglutamate + NADH + H+ (R04444, EC 1.2.1.88). Catalysed by RHH-type transcriptional regulator, proline utilization regulon repressor / proline dehydrogenase / delta 1-pyrroline-5-carboxylate dehydrogenase: CFI10_02610, CFI10_11740.
- L-erythro-4-Hydroxyglutamate <=> L-1-Pyrroline-3-hydroxy-5-carboxylate. L-1-Pyrroline-3-hydroxy-5-carboxylate + NADP+ + 2 H2O <=> L-erythro-4-Hydroxyglutamate + NADPH + H+ (R04445, EC 1.2.1.88). Catalysed by RHH-type transcriptional regulator, proline utilization regulon repressor / proline dehydrogenase / delta 1-pyrroline-5-carboxylate dehydrogenase: CFI10_02610, CFI10_11740.
- L-erythro-4-Hydroxyglutamate <=> L-4-Hydroxyglutamate semialdehyde. L-erythro-4-Hydroxyglutamate + NADH + H+ <=> L-4-Hydroxyglutamate semialdehyde + NAD+ + H2O (R05051, EC 1.2.1.88). Catalysed by RHH-type transcriptional regulator, proline utilization regulon repressor / proline dehydrogenase / delta 1-pyrroline-5-carboxylate dehydrogenase: CFI10_02610, CFI10_11740.
- (4R)-4-Hydroxy-2-oxoglutarate <=> L-erythro-4-Hydroxyglutamate. D-Aspartate + (4R)-4-Hydroxy-2-oxoglutarate <=> Oxaloacetate + L-erythro-4-Hydroxyglutamate (R05053, EC 2.6.1.21). Catalysed by D-alanine transaminase: CFI10_02140.
- L-Serine + Glyoxylate <=> Glycine + Hydroxypyruvate. L-Serine + Pyruvate <=> Hydroxypyruvate + L-Alanine (R00585, EC 2.6.1.51). Catalysed by alanine-glyoxylate transaminase / serine-glyoxylate transaminase / serine-pyruvate transaminase: CFI10_09500.
- Hydroxypyruvate <=> 2-Hydroxy-3-oxopropanoate (R01394, EC 5.3.1.22). Catalysed by hydroxypyruvate isomerase: CFI10_09650.
- Acetate <=> Acetyl adenylate. ATP + Acetate <=> Diphosphate + Acetyl adenylate (R00316, EC 6.2.1.1). Catalysed by acetyl-CoA synthetase: acs, CFI10_08175, CFI10_12740.
- Acetyl adenylate <=> Acetyl-CoA. Acetyl adenylate + CoA <=> AMP + Acetyl-CoA (R00236, EC 6.2.1.1). Catalysed by acetyl-CoA synthetase: acs, CFI10_08175, CFI10_12740.
- Acetaldehyde <=> Acetate. Acetaldehyde + NAD+ + H2O <=> Acetate + NADH + H+ (R00710, EC 1.2.1.3). Catalysed by aldehyde dehydrogenase (NAD+): CFI10_08090.
- Acetaldehyde <=> Acetate. Acetaldehyde + NADP+ + H2O <=> Acetate + NADPH + H+ (R00711, EC 1.2.1.-). Catalysed by aldehyde dehydrogenase: CFI10_10175.
- Acetyl phosphate <=> Acetate. Acetyl phosphate + H2O <=> Acetate + Orthophosphate (R00317, EC 3.6.1.7). Catalysed by acylphosphatase: CFI10_08125.
- Pyruvate <=> (R)-Lactate. (R)-Lactate + Acceptor <=> Pyruvate + Reduced acceptor (R00297, EC 1.1.99.6). Catalysed by D-lactate dehydrogenase: CFI10_05790.
- Pyruvate <=> L-Cysteine. L-Cysteine + H2O <=> Hydrogen sulfide + Pyruvate + Ammonia (R00782, EC 4.4.1.13). Catalysed by cysteine-S-conjugate beta-lyase: CFI10_16155.
- L-Cystine <=> Thiocysteine. L-Cystine + H2O <=> Pyruvate + Ammonia + Thiocysteine (R02408, EC 4.4.1.13). Catalysed by cysteine-S-conjugate beta-lyase: CFI10_16155.
- L-Cysteate <=> 3-Sulfopyruvate. L-Cysteate + 2-Oxoglutarate <=> 3-Sulfopyruvate + L-Glutamate (R02433, EC 2.6.1.1). Catalysed by aspartate aminotransferase: CFI10_10980, CFI10_15310; aspartate aminotransferase: CFI10_12535.
- Pyruvate <=> D-Alanine. D-Alanine + 2-Oxoglutarate <=> Pyruvate + D-Glutamate (R01148, EC 2.6.1.21). Catalysed by D-alanine transaminase: CFI10_02140.
- D-Alanine <=> D-Alanyl-D-alanine. ATP + 2 D-Alanine <=> ADP + Orthophosphate + D-Alanyl-D-alanine (R01150, EC 6.3.2.4). Catalysed by D-alanine-D-alanine ligase: CFI10_06465.
- Pyruvate <=> D-Alanine. D-Amino acid + Pyruvate <=> 2-Oxo acid + D-Alanine (R01344, EC 2.6.1.21). Catalysed by D-alanine transaminase: CFI10_02140.
- Pyruvate <=> Mercaptopyruvate. Mercaptopyruvate + Thioredoxin <=> Hydrogen sulfide + Pyruvate + Thioredoxin disulfide (R03105, EC 2.8.1.2). Catalysed by thiosulfate/3-mercaptopyruvate sulfurtransferase: CFI10_14330.
- 3-Sulfinylpyruvate <=> 3-Sulfino-L-alanine. 3-Sulfino-L-alanine + 2-Oxoglutarate <=> 3-Sulfinylpyruvate + L-Glutamate (R02619, EC 2.6.1.1). Catalysed by aspartate aminotransferase: CFI10_10980, CFI10_15310; aspartate aminotransferase: CFI10_12535.
- L-Cysteine + [Enzyme]-cysteine <=> [Enzyme]-S-sulfanylcysteine. [Enzyme]-cysteine + L-Cysteine <=> [Enzyme]-S-sulfanylcysteine + L-Alanine (R07460, EC 2.8.1.7). Catalysed by cysteine desulfurase: CFI10_14230.
- Mercaptopyruvate <=> L-Cysteine. L-Cysteine + 2-Oxoglutarate <=> Mercaptopyruvate + Glutamate (R00896, EC 2.6.1.1). Catalysed by aspartate aminotransferase: CFI10_10980, CFI10_15310; aspartate aminotransferase: CFI10_12535.
- Phosphoenolpyruvate <=> Pyruvate. Nucleoside triphosphate + Pyruvate <=> NDP + Phosphoenolpyruvate (R02320, EC 2.7.1.40). Catalysed by pyruvate kinase: pyk.
- Oxaloacetate <=> L-Aspartate. L-Aspartate + H2O + Oxygen <=> Oxaloacetate + Ammonia + Hydrogen peroxide (R00357, EC 1.4.3.16). Catalysed by L-aspartate oxidase: CFI10_05155.
- Oxaloacetate <=> Pyruvate. Oxaloacetate + 2 Sodium cation <=> Pyruvate + CO2 + 2 Sodium cation (R12212, EC 7.2.4.2). Catalysed by oxaloacetate decarboxylase (Na+ extruding) subunit alpha: oadA (CFI10_15625); oxaloacetate decarboxylase (Na+ extruding) subunit gamma: CFI10_15630; carboxybiotin decarboxylase: CFI10_15620.
- 2-Oxoglutarate <=> Succinyl-CoA. 2-Oxoglutarate + CoA + NAD+ <=> Succinyl-CoA + CO2 + NADH + H+ (R08549, EC 1.2.1.105). Catalysed by 2-oxoglutarate dehydrogenase E1 component: CFI10_10880; dihydrolipoyl dehydrogenase: lpdA, CFI10_12165; 2-oxoglutarate dehydrogenase E2 component (dihydrolipoamide succinyltransferase): CFI10_10875.
- Succinate semialdehyde <=> 2,4-Dihydroxyhept-2-enedioate. Succinate semialdehyde + Pyruvate <=> 2,4-Dihydroxyhept-2-enedioate (R01647, EC 4.1.2.52). Catalysed by 4-hydroxy-2-oxoheptanedioate aldolase: hpaI (CFI10_04490).
- 2-Hydroxy-2,4-pentadienoate <=> 2-Hydroxy-6-oxonona-2,4-diene-1,9-dioate. 2-Hydroxy-2,4-pentadienoate + Succinate <=> 2-Hydroxy-6-oxonona-2,4-diene-1,9-dioate + H2O (R02603, EC 3.7.1.14). Catalysed by 2-hydroxy-6-oxonona-2,4-dienedioate hydrolase: CFI10_04545.
- 2-Hydroxy-2,4-pentadienoate <=> 2-Hydroxy-6-oxoocta-2,4,7-trienoate. 2-Hydroxy-6-oxoocta-2,4,7-trienoate + H2O <=> 2-Hydroxy-2,4-pentadienoate + Acrylic acid (R05362, EC 3.7.1.9). Catalysed by 2-hydroxymuconate-semialdehyde hydrolase: CFI10_04955.
- 2-Hydroxy-6-oxoocta-2,4,7-trienoate <=> 3-Vinylcatechol. 3-Vinylcatechol + Oxygen <=> 2-Hydroxy-6-oxoocta-2,4,7-trienoate (R05404, EC 1.13.11.2). Catalysed by catechol 2,3-dioxygenase: CFI10_04665, CFI10_04785, CFI10_05020, CFI10_13950, CFI10_14640, CFI10_17820.
- cis-1,2-Dihydro-3-ethylcatechol <=> Ethylbenzene. Ethylbenzene + Oxygen + NADH + H+ <=> cis-1,2-Dihydro-3-ethylcatechol + NAD+ (R05440, EC 1.14.12.-). Catalysed by ethylbenzene dioxygenase subunit alpha: CFI10_06015; ethylbenzene dioxygenase ferredoxin component: CFI10_06010.
- 2-Methylprop-2-enoyl-CoA <=> (S)-3-Hydroxyisobutyryl-CoA. 2-Methylprop-2-enoyl-CoA + H2O <=> (S)-3-Hydroxyisobutyryl-CoA (R04224, EC 4.2.1.17). Catalysed by enoyl-CoA hydratase: CFI10_09760.
- (S)-3-Hydroxyisobutyrate <=> (S)-Methylmalonate semialdehyde. (S)-3-Hydroxyisobutyrate + NAD+ <=> (S)-Methylmalonate semialdehyde + NADH + H+ (R05066, EC 1.1.1.31). Catalysed by 3-hydroxyisobutyrate dehydrogenase: mmsB (CFI10_08350).
- (S)-Methylmalonate semialdehyde <=> Propanoyl-CoA. (S)-Methylmalonate semialdehyde + CoA + NAD+ <=> Propanoyl-CoA + CO2 + NADH + H+ (R00935, EC 1.2.1.27). Catalysed by malonate-semialdehyde dehydrogenase (acetylating) / methylmalonate-semialdehyde dehydrogenase: mmsA.
- (S)-Methylmalonate semialdehyde <=> Methylmalonate. (S)-Methylmalonate semialdehyde + NAD+ + H2O <=> Methylmalonate + NADH + H+ (R03869, EC 1.2.1.3). Catalysed by aldehyde dehydrogenase (NAD+): CFI10_08090.
- 2-Methylpropanoyl-CoA <=> [Dihydrolipoyllysine-residue (2-methylpropanoyl)transferase] S-(2-methylpropanoyl)dihydrolipoyllysine. 2-Methylpropanoyl-CoA + Enzyme N6-(dihydrolipoyl)lysine <=> CoA + [Dihydrolipoyllysine-residue (2-methylpropanoyl)transferase] S-(2-methylpropanoyl)dihydrolipoyllysine (R02662, EC 2.3.1.168). Catalysed by 2-oxoisovalerate dehydrogenase E2 component (dihydrolipoyl transacylase): CFI10_05280.
- D-Phenylalanine <=> Phenylpyruvate. D-Phenylalanine + H2O + Quinone <=> Phenylpyruvate + Ammonia + Hydroquinone (R01374, EC 1.4.5.1). Catalysed by D-amino-acid dehydrogenase: CFI10_13360.
- D-Phenylalanine <=> Phenylpyruvate. D-Phenylalanine + 2-Oxoglutarate <=> Phenylpyruvate + D-Glutamate (R01582, EC 2.6.1.21). Catalysed by D-alanine transaminase: CFI10_02140.
- Phenylacetic acid <=> Phenylacetaldehyde. Phenylacetaldehyde + NAD+ + H2O <=> Phenylacetic acid + NADH + H+ (R02536, EC 1.2.1.39). Catalysed by phenylacetaldehyde dehydrogenase: CFI10_12595.
- L-Phenylalanine <=> 2-Phenylacetamide. L-Phenylalanine + Oxygen <=> 2-Phenylacetamide + CO2 (R00698, EC 1.11.1.21). Catalysed by catalase-peroxidase: katG (CFI10_08240).
- 4-Hydroxyphenylacetaldehyde <=> 4-Hydroxyphenylacetate. 4-Hydroxyphenylacetaldehyde + NAD+ + H2O <=> 4-Hydroxyphenylacetate + NADH + H+ (R02695, EC 1.2.1.39). Catalysed by phenylacetaldehyde dehydrogenase: CFI10_12595.
- 4-Hydroxyphenylacetate <=> 3,4-Dihydroxyphenylacetate. 4-Hydroxyphenylacetate + Oxygen + NADH + H+ <=> 3,4-Dihydroxyphenylacetate + NAD+ + H2O (R02698, EC 1.14.14.9). Catalysed by 4-hydroxyphenylacetate 3-hydroxylase, reductase component: CFI10_04405, CFI10_04670; 4-hydroxyphenylacetate 3-monooxygenase: CFI10_04410.
- Ferulate <=> Feruloyl-CoA. Ferulate + CoA + ATP <=> Feruloyl-CoA + Products of ATP breakdown (R05744, EC 6.2.1.34). Catalysed by trans-feruloyl-CoA synthase: CFI10_06040.
- 4-Coumaryl alcohol <=> p-Hydroxyphenyl lignin (R04007, EC 1.11.1.21). Catalysed by catalase-peroxidase: katG.
- Coniferyl alcohol <=> Guaiacyl lignin (R02596, EC 1.11.1.21). Catalysed by catalase-peroxidase: katG.
- Sinapyl alcohol <=> Syringyl lignin (R03919, EC 1.11.1.21). Catalysed by catalase-peroxidase: katG.
- Itaconate <=> Itaconyl-CoA. ATP + Itaconate + CoA <=> ADP + Orthophosphate + Itaconyl-CoA (R02404, EC 6.2.1.5). Catalysed by succinyl-CoA synthetase alpha subunit: CFI10_10860; succinyl-CoA synthetase beta subunit: CFI10_10865.
- GTP <=> GMP. GTP + H2O <=> GMP + Diphosphate (R00426, EC 3.6.1.9). Catalysed by nucleoside triphosphate diphosphatase: CFI10_05230.
- GTP <=> Guanosine 3'-diphosphate 5'-triphosphate. ATP + GTP <=> AMP + Guanosine 3'-diphosphate 5'-triphosphate (R00429, EC 2.7.6.5). Catalysed by GTP pyrophosphokinase: CFI10_05225; GTP diphosphokinase / guanosine-3',5'-bis(diphosphate) 3'-diphosphatase: CFI10_00745.
- Guanosine 3'-diphosphate 5'-triphosphate <=> Guanosine 3',5'-bis(diphosphate). Guanosine 3'-diphosphate 5'-triphosphate + H2O <=> Guanosine 3',5'-bis(diphosphate) + Orthophosphate (R03409, EC 3.6.1.11, 3.6.1.40). Catalysed by exopolyphosphatase / guanosine-5'-triphosphate,3'-diphosphate pyrophosphatase: ppx (CFI10_00920).
- Guanosine 3',5'-bis(diphosphate) <=> GDP. Guanosine 3',5'-bis(diphosphate) + H2O <=> GDP + Diphosphate (R00336, EC 3.1.7.2). Catalysed by GTP diphosphokinase / guanosine-3',5'-bis(diphosphate) 3'-diphosphatase: CFI10_00745.
- GDP <=> GTP. GTP + Pyruvate <=> GDP + Phosphoenolpyruvate (R00430, EC 2.7.1.40). Catalysed by pyruvate kinase: pyk.
- Guanine <=> GMP. GMP + Diphosphate <=> Guanine + 5-Phospho-alpha-D-ribose 1-diphosphate (R01229, EC 2.4.2.8). Catalysed by hypoxanthine phosphoribosyltransferase: CFI10_05365.
- Xanthine <=> Xanthosine 5'-phosphate. Xanthosine 5'-phosphate + Diphosphate <=> Xanthine + 5-Phospho-alpha-D-ribose 1-diphosphate (R02142, EC 2.4.2.8). Catalysed by hypoxanthine phosphoribosyltransferase: CFI10_05365.
- Xanthosine 5'-phosphate <=> Xanthosine. Xanthosine 5'-phosphate + H2O <=> Xanthosine + Orthophosphate (R02719, EC 3.1.3.5). Catalysed by 5'/3'-nucleotidase: CFI10_15895.
- Xanthosine <=> Xanthine. Xanthosine + Orthophosphate <=> Xanthine + alpha-D-Ribose 1-phosphate (R02297, EC 2.4.2.1). Catalysed by purine/pyrimidine-nucleoside phosphorylase: CFI10_17310.
- dGTP <=> dGMP. dGTP + H2O <=> dGMP + Diphosphate (R01855, EC 3.6.1.-). Catalysed by XTP/dITP diphosphohydrolase: CFI10_18045.
- dGTP <=> Deoxyguanosine. dGTP + H2O <=> Deoxyguanosine + Triphosphate (R01856, EC 3.1.5.1). Catalysed by dGTPase: CFI10_13750.
- Deoxyguanosine <=> dGMP. dGMP + H2O <=> Deoxyguanosine + Orthophosphate (R01968, EC 3.1.3.5). Catalysed by 5'/3'-nucleotidase: CFI10_15895.
- Dihydrofolate <=> Folate. Dihydrofolate + NAD+ <=> Folate + NADH + H+ (R02235, EC 1.5.1.3). Catalysed by dihydrofolate reductase: CFI10_01110.
- Folate <=> Tetrahydrofolate. Tetrahydrofolate + 2 NAD+ <=> Folate + 2 NADH + 2 H+ (R00937, EC 1.5.1.3). Catalysed by dihydrofolate reductase: CFI10_01110.
- Tetrahydrofolate <=> 10-Formyltetrahydrofolate. 10-Formyltetrahydrofolate + H2O <=> Formate + Tetrahydrofolate (R00944, EC 3.5.1.10). Catalysed by formyltetrahydrofolate deformylase: purU (CFI10_03690).
- Folinic acid <=> 5,10-Methenyltetrahydrofolate. ATP + Folinic acid + H+ <=> ADP + Orthophosphate + 5,10-Methenyltetrahydrofolate (R02301, EC 6.3.3.2). Catalysed by 5-formyltetrahydrofolate cyclo-ligase: CFI10_01010.
- Tetrahydrofolate <=> 10-Formyltetrahydrofolate. L-Methionyl-tRNA + 10-Formyltetrahydrofolate <=> Tetrahydrofolate + N-Formylmethionyl-tRNA (R03940, EC 2.1.2.9). Catalysed by methionyl-tRNA formyltransferase: CFI10_00065.
- Tetrahydrofolate <=> 5,10-Methenyltetrahydrofolate. 5'-Phosphoribosylglycinamide + 5,10-Methenyltetrahydrofolate + H2O <=> 5'-Phosphoribosyl-N-formylglycinamide + Tetrahydrofolate (R04326, EC 2.1.2.2). Catalysed by phosphoribosylglycinamide formyltransferase 1: CFI10_07895.
- Folate <=> Tetrahydrofolate. Tetrahydrofolate + 2 NADP+ <=> Folate + 2 NADPH + 2 H+ (R00940, EC 1.5.1.3). Catalysed by dihydrofolate reductase: CFI10_01110.
- Dihydrofolate <=> Folate. Dihydrofolate + NADP+ <=> Folate + NADPH + H+ (R02236, EC 1.5.1.3). Catalysed by dihydrofolate reductase: CFI10_01110.
- L-Methionine <=> Methanethiol. O-Acetyl-L-homoserine + Methanethiol <=> L-Methionine + Acetate (R00651, EC 2.5.1.49). Catalysed by O-acetylhomoserine (thiol)-lyase: CFI10_16380.
- Thiosulfate <=> Sulfite. Thiosulfate + Cyanide ion <=> Sulfite + Thiocyanate (R01931, EC 2.8.1.1). Catalysed by thiosulfate/3-mercaptopyruvate sulfurtransferase: CFI10_14330; thiosulfate sulfurtransferase: CFI10_03075.
- P1,P4-Bis(5'-adenosyl)tetraphosphate <=> ADP. P1,P4-Bis(5'-adenosyl)tetraphosphate + H2O <=> 2 ADP (R00125, EC 3.6.1.41). Catalysed by bis(5'-nucleosyl)-tetraphosphatase (symmetrical): CFI10_03080.
- AMP <=> Adenine. AMP + H2O <=> Adenine + D-Ribose 5-phosphate (R00182, EC 3.2.2.4). Catalysed by pyrimidine/purine-5'-nucleotide nucleosidase: CFI10_11745.
- Adenosine <=> Adenine. Adenosine + Orthophosphate <=> Adenine + alpha-D-Ribose 1-phosphate (R01561, EC 2.4.2.1). Catalysed by purine-nucleoside/S-methyl-5'-thioadenosine phosphorylase / adenosine deaminase: CFI10_01485; purine/pyrimidine-nucleoside phosphorylase: CFI10_17310.
- AMP <=> Adenine. AMP + Diphosphate <=> Adenine + 5-Phospho-alpha-D-ribose 1-diphosphate (R00190, EC 2.4.2.7). Catalysed by adenine phosphoribosyltransferase: CFI10_10685.
- ATP <=> AMP. ATP + H2O <=> AMP + Diphosphate (R00087, EC 3.6.1.9). Catalysed by nucleoside triphosphate diphosphatase: CFI10_05230.
- 3',5'-Cyclic AMP <=> AMP. 3',5'-Cyclic AMP + H2O <=> AMP (R00191, EC 3.1.4.53). Catalysed by 3',5'-cyclic-AMP phosphodiesterase: CFI10_02040.
- dATP <=> dADP. dATP + Pyruvate <=> dADP + Phosphoenolpyruvate (R01138, EC 2.7.1.40). Catalysed by pyruvate kinase: pyk.
- dADP <=> dAMP. ATP + dAMP <=> ADP + dADP (R01547, EC 2.7.4.3). Catalysed by adenylate kinase: CFI10_05240.
- dAMP <=> Deoxyadenosine. dAMP + H2O <=> Deoxyadenosine + Orthophosphate (R02088, EC 3.1.3.5). Catalysed by 5'/3'-nucleotidase: CFI10_15895.
- Methanesulfonic acid <=> Sulfite. Methanesulfonic acid + NADH + H+ + Oxygen <=> Formaldehyde + NAD+ + Sulfite + H2O (R09513, EC 1.14.13.111). Catalysed by toluene monooxygenase electron transfer component: CFI10_14575, CFI10_17775.
- Cob(II)yrinate a,c diamide <=> Cob(I)yrinate a,c diamide. 2 Cob(II)yrinate a,c diamide + Reduced FMN <=> 2 Cob(I)yrinate a,c diamide + FMN + 2 H+ (R05218, EC 1.16.8.-). Catalysed by cob(II)yrinic acid a,c-diamide reductase: CFI10_04550.
- Cob(I)yrinate a,c diamide <=> Adenosyl cobyrinate a,c diamide. Cob(I)yrinate a,c diamide + ATP <=> Adenosyl cobyrinate a,c diamide + Triphosphate (R05220, EC 2.5.1.17). Catalysed by cob(I)alamin adenosyltransferase: CFI10_03440, CFI10_17610.
- 1-(5'-Phosphoribosyl)-5-amino-4-imidazolecarboxamide <=> 5-Amino-4-imidazolecarboxyamide. 1-(5'-Phosphoribosyl)-5-amino-4-imidazolecarboxamide + Diphosphate <=> 5-Amino-4-imidazolecarboxyamide + 5-Phospho-alpha-D-ribose 1-diphosphate (R04378, EC 2.4.2.7). Catalysed by adenine phosphoribosyltransferase: CFI10_10685.
- IMP <=> Hypoxanthine. IMP + Diphosphate <=> Hypoxanthine + 5-Phospho-alpha-D-ribose 1-diphosphate (R01132, EC 2.4.2.8). Catalysed by hypoxanthine phosphoribosyltransferase: CFI10_05365.

Name of this pathway: Metabolic pathways - Marinobacterium iners
KEGG pathway mgeo01100
